Pathway: Sulfur relay system - Bibersteinia trehalosi USDA-ARS-USMARC-190
KEGG pathway btra04122
Organism: Bibersteinia trehalosi USDA-ARS-USMARC-190 (Prokaryotes > Bacteria > other Gammaproteobacteria > Bibersteinia)
Genes are placed on KEGG's reference pathway by orthology. The organism may not use every step.
Class: Genetic Information Processing > Folding, sorting and degradation

[Interactions and regulation (reference wiring, genes placed by orthology)]
- F544_13930 [iscS] activates F544_10620 [tusA]/F544_6150 [tusA].
- F544_10620 [tusA]/F544_6150 [tusA] activates F544_1080 [tusD].
- F544_1080 [tusD] activates F544_1090 [tusC] and F544_14740 [tusE].
- F544_14740 [tusE] activates F544_6860 [mnmA] by binding.
- F544_10430 [moaD] binds F544_9070 [moeB].
- F544_10430 [moaD] activates F544_10440 [MOCS2B].
- F544_13930 [iscS] activates F544_9070 [moeB].
- F544_1100 [tusB] activates F544_1090 [tusC].
- F544_13930 [iscS] activates F544_8390 [thiI].

[Genes]
- F544_13930: Cysteine desulfurase [K04487; EC 2.8.1.7]
- F544_10620: hypothetical protein [K04085; EC 2.8.1.-]
- F544_6150: Sulfurtransferase TusA [K04085; EC 2.8.1.-]
- F544_1100: Protein involved in oxidation of intracellular sulfur [K07237]
- F544_1090: sulfur oxidation protein DsrF [K07236]
- F544_1080: Sulfurtransferase TusD-like protein [K07235; EC 2.8.1.-]
- F544_14740: DsrC [K11179; EC 2.8.1.-]
- F544_6860: tRNA-specific 2-thiouridylase mnmA [K00566; EC 2.8.1.13]
- F544_10440: Molybdopterin-converting factor subunit 2 [K03635; EC 2.8.1.12]
- F544_11100: Molybdenum cofactor biosynthesis protein A [K03639; EC 4.1.99.22]
- F544_10430: Molybdopterin synthase sulfur carrier subunit [K03636]
- F544_9070: Sulfur carrier protein moaD adenylyltransferase [K21029; EC 2.7.7.80]
- F544_11090: Molybdenum cofactor biosynthesis protein C [K03637; EC 4.6.1.17]
- F544_1420: Molybdopterin adenylyltransferase [K03831; EC 2.7.7.75]
- F544_8390: tRNA sulfurtransferase [K03151; EC 2.8.1.4]
